Glycine, serine and threonine metabolism in an organism or community that the file does not name
Subsystem of bin_13_unicycler (gzampieri/coco_paper), a genome-scale metabolic model of an organism or community that the file does not name. It holds 3 reactions and 4 genes.
The model file names no subsystems; reactions are grouped by the subsystem or pathway that their identifiers have in BiGG, VMH, KEGG or MetaCyc, so a group may be only a fragment of its pathway.

- Glycine + H+ + Lipoylprotein -> CO2 + S Aminomethyldihydrolipoylprotein in the cytosol. Glycine-cleavage complex (EC 1.4.4.2), encoded by bin_13_unicycler__2_130 or (bin_13_unicycler__1_327 and bin_13_unicycler__2_129 and bin_13_unicycler__2_130) or (bin_13_unicycler__1_327 and bin_13_unicycler__2_128 and bin_13_unicycler__2_129 and bin_13_unicycler__2_130).
- Nicotinamide adenine dinucleotide + Dihydrolipoyl carrier protein LarG -> H+ + Nicotinamide adenine dinucleotide - reduced + Lipoyl carrier protein LarG in the cytosol. Dihydrolipoamide dehydrogenase, encoded by bin_13_unicycler__1_327.
- 2-Oxobutanoate + Coenzyme A + Nicotinamide adenine dinucleotide -> CO2 + Nicotinamide adenine dinucleotide - reduced + Propanoyl-CoA in the cytosol. 2-Oxobutanoate dehydrogenase, cytosolic, encoded by bin_13_unicycler__1_327.

Genes: bin_13_unicycler__2_130, bin_13_unicycler__1_327, bin_13_unicycler__2_129, bin_13_unicycler__2_128